One subsystem of filtered-Reactions.tbl (DriesClose/Validation-PaRMMoSaHN), a genome-scale metabolic model of an organism or community that the file does not name: 27 reactions and 3 genes.

- H2O + AMP -> Phosphate + Adenosine in the cytosol. Adenosine 5'-monophosphate phosphohydrolase (EC 3.1.3.5), encoded by EABAIN_06090 or EABAIN_07830.
- H2O + Adenosine -> Adenine + D-Ribose in the cytosol. Adenosine ribohydrolase (EC 3.2.2.1), encoded by EABAIN_06730.
- H2O + Xanthosine <-> D-Ribose + XAN in the cytosol. Xanthosine ribohydrolase (EC 3.2.2.1), encoded by EABAIN_06730.
- H2O + Nebularine <-> D-Ribose + Purine in the cytosol. N-D-ribosylpurine ribohydrolase (EC 3.2.2.1), encoded by EABAIN_06730.
- H2O + Nebularine <-> Purine + beta-D-Ribofuranose in the cytosol. N-D-ribosylpurine ribohydrolase (EC 3.2.2.1), encoded by EABAIN_06730.
- H2O + Adenosine <-> Adenine + beta-D-Ribofuranose in the cytosol. Adenosine ribohydrolase (EC 3.2.2.1), encoded by EABAIN_06730.
- H2O + Guanosine <-> Guanine + beta-D-Ribofuranose in the cytosol. Guanosine ribohydrolase (EC 3.2.2.1), encoded by EABAIN_06730.
- H2O + Inosine <-> HYXN + beta-D-Ribofuranose in the cytosol. Inosine ribohydrolase (EC 3.2.2.1), encoded by EABAIN_06730.
- H2O + Xanthosine <-> XAN + beta-D-Ribofuranose in the cytosol. Xanthosine ribohydrolase (EC 3.2.2.1), encoded by EABAIN_06730.
- H2O + CMP -> Phosphate + Cytidine in the cytosol. Cytidine-5'-monophosphate phosphohydrolase (EC 3.1.3.5), encoded by EABAIN_06090 or EABAIN_07830.
- H2O + UMP -> Phosphate + Uridine in the cytosol. Uridine 5'-monophosphate phosphohydrolase (EC 3.1.3.5), encoded by EABAIN_06090 or EABAIN_07830.
- H2O + IMP -> Phosphate + Inosine in the cytosol. Inosine 5'-monophosphate phosphohydrolase (EC 3.1.3.5), encoded by EABAIN_06090 or EABAIN_07830.
- H2O + Inosine -> D-Ribose + HYXN in the cytosol. Inosine ribohydrolase (EC 3.2.2.1), encoded by EABAIN_06730.
- H2O + GMP -> Phosphate + Guanosine in the cytosol. Guanosine 5'-monophosphate phosphohydrolase (EC 3.1.3.5), encoded by EABAIN_06090 or EABAIN_07830.
- H2O + Guanosine -> D-Ribose + Guanine in the cytosol. Guanosine ribohydrolase (EC 3.2.2.1), encoded by EABAIN_06730.
- H2O + dTMP -> Phosphate + Thymidine in the cytosol. Thymidylate 5'-phosphohydrolase (EC 3.1.3.5), encoded by EABAIN_06090 or EABAIN_07830.
- H2O + dCMP -> Phosphate + Deoxycytidine in the cytosol. 2'-Deoxycytidine 5'-monophosphate phosphohydrolase (EC 3.1.3.5), encoded by EABAIN_06090 or EABAIN_07830.
- H2O + dGMP -> Phosphate + Deoxyguanosine in the cytosol. 2'-Deoxyguanosine 5'-monophosphate phosphohydrolase (EC 3.1.3.5), encoded by EABAIN_06090 or EABAIN_07830.
- H2O + dAMP -> Phosphate + Deoxyadenosine in the cytosol. 2'-Deoxyadenosine 5'-monophosphate phosphohydrolase (EC 3.1.3.5), encoded by EABAIN_06090 or EABAIN_07830.
- H2O + dUMP -> Phosphate + Deoxyuridine in the cytosol. 2'-Deoxyuridine 5'-monophosphate phosphohydrolase (EC 3.1.3.5), encoded by EABAIN_06090 or EABAIN_07830.
- H2O + Nicotinamide ribonucleotide -> Phosphate + N-Ribosylnicotinamide in the cytosol. Nicotinamide ribonucleotide phosphohydrolase (EC 3.1.3.5), encoded by EABAIN_06090 or EABAIN_07830.
- H2O + N-Ribosylnicotinamide -> H+ + D-Ribose + Nicotinamide in the cytosol. N-Ribosylnicotinamide ribohydrolase (EC 3.2.2.1), encoded by EABAIN_06730.
- H2O + N-Ribosylnicotinamide -> H+ + Nicotinamide + beta-D-Ribofuranose in the cytosol. N-ribosylnicotinamide ribohydrolase (EC 3.2.2.1), encoded by EABAIN_06730.
- H2O + XMP -> Phosphate + Xanthosine in the cytosol. Xanthosine 5'-phosphate phosphohydrolase (EC 3.1.3.5), encoded by EABAIN_06090 or EABAIN_07830.
- H2O + Nicotinate ribonucleotide -> Phosphate + Nicotinate D-ribonucleoside in the cytosol. Nicotinate D-ribonucleotide phosphohydrolase (EC 3.1.3.5), encoded by EABAIN_06090 or EABAIN_07830.
- H2O + 5'-Ribonucleotide -> Phosphate + H+ + Ribonucleoside in the cytosol. 5'-ribonucleotide phosphohydrolase (EC 3.1.3.5), encoded by EABAIN_06090 or EABAIN_07830.
- H2O + dIMP -> Phosphate + Deoxyinosine in the cytosol. 5'-nucleotidase (dIMP) (EC 3.1.3.5), encoded by EABAIN_06090 or EABAIN_07830.

Subsystem: guanosine nucleotides degradation II